One subsystem of L_plantarum (behzadk/ParaGEM), a genome-scale metabolic model of an organism or community that the file does not name: 4 reactions and 1 gene.
The model file names no subsystems; reactions are grouped by the subsystem or pathway that their identifiers have in BiGG, VMH, KEGG or MetaCyc, so a group may be only a fragment of its pathway.

1. Adenosine transport via diffusion (extracellular to periplasm)
   Adenosine [extracellular space] <-> Adenosine [periplasm]

2. Benzyl alcohol transport via diffusion (extraorganism to periplasm)
   Benzyl alcohol [periplasm] <-> Benzyl alcohol [extracellular space]

3. 4-hydroxyphenylacetate transport via diffusion (extracellular to periplasm)
   4-Hydroxyphenylacetate [extracellular space] <-> 4-Hydroxyphenylacetate [periplasm]
   Genes: CCC79752_1

4. Uridine transport via diffusion (extracellular to periplasm)
   Uridine [extracellular space] <-> Uridine [periplasm]

Subsystem: Transport, Outer Membrane